A KEGG organism pathway
Organism: Escherichia coli BL21-Gold(DE3)pLysS AG (Prokaryotes > Bacteria > Enterobacteria > Escherichia)
The steps and any description are KEGG's general ones. This genome's genes are matched to them by orthology.

Reactions:
* Malonyl-CoA + Acyl-carrier protein => Malonyl-[acyl-carrier protein]. Malonyl-CoA + Acyl-carrier protein <=> CoA + Malonyl-[acyl-carrier protein] (R01626, EC 2.3.1.39). Catalysed by [acyl-carrier-protein] S-malonyltransferase: ECBD_2509.
* Apo-[acyl-carrier protein] => Acyl-carrier protein. CoA + Apo-[acyl-carrier protein] <=> Adenosine 3',5'-bisphosphate + Acyl-carrier protein (R01625, EC 2.7.8.7). Catalysed by holo-[acyl-carrier protein] synthase: ECBD_1118; enterobactin synthetase component D / holo-[acyl-carrier protein] synthase: ECBD_3073.

Other genes on the map:
* /: holo-[acyl-carrier protein] synthase [EC:6.3.2.14 2.7.8.7]
* ECBD_2507: acyl carrier protein [K02078]

Name of this pathway: Mycolic acid biosynthesis - Escherichia coli BL21-Gold(DE3)pLysS AG
KEGG pathway ebd00074
Class: Metabolism > Lipid metabolism
